One subsystem of Lactobacillus suebicus DSM 5007 = KCTC 3549 (Tjmoutinho/Lactobacillus), a genome-scale metabolic model of Paucilactobacillus suebicus DSM 5007 = KCTC 3549: 3 reactions and 6 genes.
The model file names no subsystems; reactions are grouped by the subsystem or pathway that their identifiers have in BiGG, VMH, KEGG or MetaCyc, so a group may be only a fragment of its pathway.

reaction | equation | compartment | EC | gene rule | PMID
4-hydroxy-5-phenyltetrahydro-1,3-oxazin-2-one:NAD+ oxidoreductase | NAD + 4-Hydroxy-5-phenyltetrahydro-1,3-oxazin-2-one <=> NADH + H+ + 5-Phenyl-1,3-oxazinane-2,4-dione | cytosol | 1.1.1.1 | 1423807_._3_._peg_._1289 or 1423807_._3_._peg_._1370 or 1423807_._3_._peg_._1400 or 1423807_._3_._peg_._199 or 1423807_._3_._peg_._512 or 1423807_._3_._peg_._737 | -
alcophosphamide:NAD+ oxidoreductase | NADH + H+ + Aldophosphamide <=> NAD + Alcophosphamide | cytosol | 1.1.1.1 | 1423807_._3_._peg_._1289 or 1423807_._3_._peg_._1370 or 1423807_._3_._peg_._1400 or 1423807_._3_._peg_._199 or 1423807_._3_._peg_._512 or 1423807_._3_._peg_._737 | -
2-phenyl-1,3-propanediol monocarbamate:NAD+ oxidoreductase | NAD + 2-Phenyl-1,3-propanediol monocarbamate <=> NADH + H+ + 3-Carbamoyl-2-phenylpropionaldehyde | cytosol | 1.1.1.1 | 1423807_._3_._peg_._1289 or 1423807_._3_._peg_._1370 or 1423807_._3_._peg_._1400 or 1423807_._3_._peg_._199 or 1423807_._3_._peg_._512 or 1423807_._3_._peg_._737 | -

Subsystem: Drug metabolism - cytochrome P450